Fructose and mannose metabolism in Clostridium phoceensis
Subsystem of 1650661.0 (lanl/friendlyNets), a genome-scale metabolic model of Clostridium phoceensis. It holds 4 reactions and 3 genes.
The model file names no subsystems; reactions are grouped by the subsystem or pathway that their identifiers have in BiGG, VMH, KEGG or MetaCyc, so a group may be only a fragment of its pathway.

- D-fructose-1-phosphate <-> D-Glyceraldehyde + Glycerone-phosphate in the cytosol. D-Fructose 1-phosphate D-glyceraldehyde-3-phosphate-lyase (EC 4.1.2.13), encoded by WP_050624815.1.
- L-Fucose <-> L-Fuculose in the cytosol. L-fucose aldose-ketose-isomerase (EC 5.3.1.25, 5.3.1.3), encoded by WP_050622762.1.
- D-mannose-6-phosphate <-> D-Mannose1-phosphate in the cytosol. D-Mannose 6-phosphate 1,6-phosphomutase (EC 5.4.2.8), encoded by WP_147576982.1.
- NAD + D-mannitol-1-phosphate -> NADH + H+ + 6-O-phosphonato-beta-D-fructofuranose in the cytosol. D-Mannitol-1-phosphate:NAD+ 5-oxidoreductase (EC 1.1.1.140), no gene assigned.

Genes: WP_050624815.1, WP_050622762.1, WP_147576982.1